Cardiolipin Biosynthesis CL(i-13:0/i-16:0/17:0/17:0) (SMP0443054)

Organism: Homo sapiens
Category: Metabolite Pathway / Metabolic

Description:
Cardiolipin (CL) is an important component of the inner mitochondrial membrane where it constitutes about 20% of the total lipid composition. It is essential for the optimal function of numerous enzymes that are involved in mitochondrial energy metabolism (Wikipedia). Cardiolipin biosynthesis occurs mainly in the mitochondria, but there also exists an alternative synthesis route for CDP-diacylglycerol that takes place in the endoplasmic reticulum. This second route may supplement this pathway. All membrane-localized enzymes are coloured dark green in the image. First, dihydroxyacetone phosphate (or glycerone phosphate) from glycolysis is used by the cytosolic enzyme glycerol-3-phosphate dehydrogenase [NAD(+)] to synthesize sn-glycerol 3-phosphate. Second, the mitochondrial outer membrane enzyme glycerol-3-phosphate acyltransferase esterifies an acyl-group to the sn-1 position of sn-glycerol 3-phosphate to form 1-acyl-sn-glycerol 3-phosphate (lysophosphatidic acid or LPA). Third, the enzyme 1-acyl-sn-glycerol-3-phosphate acyltransferase converts LPA into phosphatidic acid (PA or 1,2-diacyl-sn-glycerol 3-phosphate) by esterifying an acyl-group to the sn-2 position of the glycerol backbone. PA is then transferred to the inner mitochondrial membrane to continue cardiolipin synthesis. Fourth, magnesium-dependent phosphatidate cytidylyltransferase catalyzes the conversion of PA into CDP-diacylglycerol. Fifth, CDP-diacylglycerol--glycerol-3-phosphate 3-phosphatidyltransferase synthesizes phosphatidylglycerophosphate (PGP). Sixth, phosphatidylglycerophosphatase and protein-tyrosine phosphatase dephosphorylates PGP to form phosphatidylglycerol (PG). Last, cardiolipin synthase catalyzes the synthesis of cardiolipin by transferring a phosphatidyl group from a second CDP-diacylglycerol to PG. It requires a divalent metal cation cofactor.

References:
PMID 16678169, PMID 21173190, PMID 22409430, PMID 16460752, PMID 24549054, PMID 7772607, PMID 14702039, PMID 17974005